One subsystem of filtered-Reactions.tbl (DriesClose/Validation-PaRMMoSaHN), a genome-scale metabolic model of an organism or community that the file does not name: 4 reactions and 16 genes.

1. ATP phosphohydrolase (protein-secreting), EC 7.1.2.2, 3.6.3.14
   H2O + ATP => H+ + ADP + Phosphate  (cytosol)
   Genes: ((KMAKEL_06600 or KMAKEL_11590) and (KMAKEL_06610 or KMAKEL_09005 or KMAKEL_11580)) or KMAKEL_01480 or KMAKEL_03635 or KMAKEL_10610 or KMAKEL_11385 or KMAKEL_12490 or KMAKEL_14280 or KMAKEL_17835 or KMAKEL_17950 or KMAKEL_19670 or KMAKEL_21460
   KEGG R00086; MetaNetX MNXR96131

2. UDP-N-acetyl-D-glucosamine 2-epimerase, EC 5.1.3.14
   H2O + UDP-N-acetylglucosamine => UDP + N-Acetyl-D-mannosamine  (cytosol)
   Genes: KMAKEL_05485
   KEGG R00414; MetaNetX MNXR105025

3. UDP-N-acetyl-D-glucosamine 2-epimerase, EC 5.1.3.14
   UDP-N-acetylglucosamine <=> UDP-N-acetyl-D-mannosamine  (cytosol)
   Genes: KMAKEL_05485
   MetaNetX MNXR105024

4. N-acetyl-D-mannosamine N-acetylmannosaminohydrolase, EC 5.1.3.14
   H2O + UDP-N-acetyl-D-mannosamine => UDP + N-Acetyl-D-mannosamine  (cytosol)
   Genes: KMAKEL_05485
   MetaNetX MNXR107680

Subsystem: poly(ribitol phosphate) wall teichoic acid biosynthesis I (B. subtilis)